AGORA2 Streptococcus pneumoniae SPN032672: Valine, leucine, and isoleucine metabolism
Organism: Streptococcus pneumoniae SPN032672
22 reactions and 12 genes.

- (R)-2,3-Dihydroxy-3-methylbutanoate -> 3-methyl-2-oxobutanoate + H2O in the cytosol. dihydroxy-acid dehydratase (2,3-dihydroxy-3-methylbutanoate) (EC 4.2.1.9), encoded by 869311.3.1073.peg.
- 3-Carboxy-3-hydroxy-4-methylpentanoate + CoA + H+ <-> 3-methyl-2-oxobutanoate + Acetyl-CoA + H2O in the cytosol. 3-methyl-2-oxobutanoate synthase (EC 2.3.3.13, 4.1.3.12), encoded by 869311.3.239.peg.
- 2-Oxoglutarate + L-valine <-> 3-methyl-2-oxobutanoate + L-glutamate in the cytosol. Valine Transaminase (EC 2.6.1.42, 2.6.1.6), encoded by 869311.3.2210_18.peg.
- 2-Oxoglutarate + L-isoleucine <-> 3-methyl-2-oxopentanoate + L-glutamate in the cytosol. Isoleucine Transaminase (EC 2.6.1.42), encoded by 869311.3.2210_18.peg.
- 3-methyl-2-oxopentanoate + CoA + NAD+ -> 2-methylbutanoyl-CoA(4-) + CO2 + NADH in the cytosol. 2-oxoisovalerate dehydrogenase (acylating; 3-methyl-2-oxopentanoate) (EC 1.2.1.25), no gene assigned.
- 2-Oxoglutarate + L-leucine <-> 4-methyl-2-oxopentanoate + L-glutamate in the cytosol. Leucine Transaminase (EC 2.6.1.42, 2.6.1.6, 2.6.1.67), encoded by 869311.3.2210_18.peg.
- 4-methyl-2-oxopentanoate + CoA + NAD+ <-> CO2 + Isovaleryl-CoA + NADH in the cytosol. 2-oxoisovalerate dehydrogenase (acylating; 4-methyl-2-oxopentaoate) (EC 1.2.1.25), no gene assigned.
- D-erythro-3-Methylmalate + NAD+ -> 2-Oxobutanoate + CO2 + NADH in the cytosol. (2R,3S)-3-methylmalate:NAD+ oxidoreductase, encoded by 869311.3.237.peg or 869311.3.238.peg.
- 2-Oxobutanoate + Hydroxy ethyl Thiamin diphosphate <-> (S)-2-Aceto-2-hydroxybutanoate + Thiamine diphosphate in the cytosol. (S)-2-Aceto-2-hydroxybutanoate pyruvate-lyase (carboxylating) (EC 2.2.1.6), encoded by 869311.3.1776_6.peg or 869311.3.1777_7.peg.
- (S)-2-Aceto-2-hydroxybutanoate <-> (R)-3-Hydroxy-3-methyl-2-oxopentanoate in the cytosol. (S)-2-Aceto-2-hydroxybutanoate isomerase (EC 1.1.1.86, 5.4.99.3), encoded by SPN032672_RS08485.
- (R)-2,3-Dihydroxy-3-methylpentanoate + NADP+ <-> (R)-3-Hydroxy-3-methyl-2-oxopentanoate + H+ + NADPH in the cytosol. (R)-2,3-Dihydroxy-3-methylpentanoate:NADP+ oxidoreductase (EC 1.1.1.86), encoded by SPN032672_RS08485.
- (S)-2-Aceto-2-hydroxybutanoate + H+ + NADPH <-> (R)-2,3-Dihydroxy-3-methylpentanoate + NADP+ in the cytosol. ketol-acid reductoisomerase (2-Acetolactate) (EC 1.1.1.86), encoded by 869311.3.1778.peg.
- (R)-2,3-Dihydroxy-3-methylpentanoate -> 3-methyl-2-oxopentanoate + H2O in the cytosol. Dihydroxy-acid dehydratase (2,3-dihydroxy-3-methylpentanoate) (EC 4.2.1.9), encoded by 869311.3.1073.peg.
- H+ + Pyruvate + Thiamine diphosphate -> CO2 + Hydroxy ethyl Thiamin diphosphate in the cytosol. pyruvatethiamin diphosphate acetaldehydetransferase (EC 2.2.1.6), encoded by SPN032672_RS08475 and SPN032672_RS08480.
- (S)-2-Acetolactate + Thiamine diphosphate <-> Hydroxy ethyl Thiamin diphosphate + Pyruvate in the cytosol. 2-Acetolactate pyruvate-lyase (carboxylating) (EC 2.2.1.6), encoded by 869311.3.1776_6.peg or 869311.3.1777_7.peg.
- 3-Carboxy-2-hydroxy-4-methylpentanoate + NAD+ <-> 3-Carboxy-4-methyl-2-oxopentanoate + H+ + NADH in the cytosol. 3-isopropylmalate dehydrogenase (EC 1.1.1.85), encoded by 869311.3.237.peg or 869311.3.238.peg.
- 3-Carboxy-4-methyl-2-oxopentanoate + H+ -> 4-methyl-2-oxopentanoate + CO2 in the cytosol. 2-Oxo-4-methyl-3-carboxypentanoate decarboxylation (EC 1.1.1.85), no gene assigned.
- 3-Carboxy-2-hydroxy-4-methylpentanoate <-> 2-Isopropylmaleate + H2O in the cytosol. 3-isopropylmalate dehydratase (EC 4.2.1.33), encoded by 869311.3.235_16.peg.
- 2-Isopropylmaleate + H2O <-> 3-Carboxy-3-hydroxy-4-methylpentanoate in the cytosol. 2-isopropylmalate hydratase (EC 4.2.1.33), encoded by 869311.3.235_16.peg.
- (R)-2,3-Dihydroxy-3-methylbutanoate + NADP+ <-> (S)-2-Acetolactate + H+ + NADPH in the cytosol. ketol-acid reductoisomerase (2,3-dihydroxy-3-methylbutanoate) (EC 1.1.1.86), encoded by 869311.3.1778.peg.
- (S)-2-Acetolactate <-> 2-Oxo-3-hydroxyisovalerate in the cytosol. (S)-2-Acetolactate isomerase (EC 5.4.99.3, 1.1.1.86), encoded by 869311.3.1778.peg.
- (R)-2,3-Dihydroxy-3-methylbutanoate + NADP+ <-> 2-Oxo-3-hydroxyisovalerate + H+ + NADPH in the cytosol. ketol-acid reductoisomerase (2,3-dihydroxy-3-methylbutanoate) (EC 1.1.1.86), encoded by 869311.3.1778.peg.